Pathway: Biosynthesis of secondary metabolites - Escherichia coli NA114 (UPEC) (part 2 of 3)
KEGG pathway ena01110
Organism: Escherichia coli NA114 (UPEC) (Prokaryotes > Bacteria > Enterobacteria > Escherichia)
Derived from the reference map by orthology, which does not show that the pathway is active here.

Leucine biosynthesis, 2-oxoisovalerate => 2-oxoisocaproate (module M00432, complete in this genome):
(2) alpha-Isopropylmalate <=> (2R,3S)-3-Isopropylmalate. alpha-Isopropylmalate <=> 2-Isopropylmaleate + H2O (R03968, EC 4.2.1.33). Catalysed by 3-isopropylmalate/(R)-2-methylmalate dehydratase large subunit: leuC (ECNA114_0067); 3-isopropylmalate/(R)-2-methylmalate dehydratase small subunit: leuD (ECNA114_0066). Then: (2R,3S)-3-Isopropylmalate <=> 2-Isopropylmaleate + H2O (R04001, EC 4.2.1.33). Catalysed by 3-isopropylmalate/(R)-2-methylmalate dehydratase large subunit: leuC; 3-isopropylmalate/(R)-2-methylmalate dehydratase small subunit: leuD.
(3) (2R,3S)-3-Isopropylmalate => 4-Methyl-2-oxopentanoate. (2R,3S)-3-Isopropylmalate + NAD+ <=> (2S)-2-Isopropyl-3-oxosuccinate + NADH + H+ (R04426, EC 1.1.1.85). Catalysed by 3-isopropylmalate dehydrogenase: leuB (ECNA114_0068). Then: 4-Methyl-2-oxopentanoate + CO2 <=> (2S)-2-Isopropyl-3-oxosuccinate (R01652). Non-enzymatic.

dTDP-L-Rha biosynthesis, Glc-1P => dTDP-L-Rha (module M00793, complete in this genome):
(1) D-Glucose 1-phosphate <=> dTDP-glucose. dTTP + D-Glucose 1-phosphate <=> Diphosphate + dTDP-glucose (R02328, EC 2.7.7.24). Catalysed by glucose-1-phosphate thymidylyltransferase: rffH2 (ECNA114_2137), rffH (ECNA114_3927).
(2) dTDP-glucose <=> dTDP-4-oxo-6-deoxy-D-glucose. dTDP-glucose <=> dTDP-4-oxo-6-deoxy-D-glucose + H2O (R06513, EC 4.2.1.46). Catalysed by dTDP-glucose 4,6-dehydratase: rffG (ECNA114_2139), rffG1 (ECNA114_3926).
(3) dTDP-4-oxo-6-deoxy-D-glucose <=> dTDP-4-dehydro-beta-L-rhamnose (R06514, EC 5.1.3.13). Catalysed by dTDP-4-dehydrorhamnose 3,5-epimerase: ECNA114_2136.
(4) dTDP-4-dehydro-beta-L-rhamnose <=> dTDP-L-rhamnose. dTDP-L-rhamnose + NADP+ <=> dTDP-4-dehydro-beta-L-rhamnose + NADPH + H+ (R02777, EC 1.1.1.133). Catalysed by dTDP-4-dehydrorhamnose reductase: ECNA114_2138.

Aerobactin biosynthesis, lysine => aerobactin (module M00918, complete in this genome):
(1) L-Lysine <=> N6-Hydroxy-L-lysine. L-Lysine + Oxygen + NADPH + H+ <=> N6-Hydroxy-L-lysine + NADP+ + H2O (R00448, EC 1.14.13.59). Catalysed by lysine N6-hydroxylase: iucD (ECNA114_4698).
(2) N6-Hydroxy-L-lysine <=> N6-Acetyl-N6-hydroxy-L-lysine. Acetyl-CoA + N6-Hydroxy-L-lysine <=> CoA + N6-Acetyl-N6-hydroxy-L-lysine (R03168, EC 2.3.1.102). Catalysed by acetyl CoA:N6-hydroxylysine acetyl transferase: iucB (ECNA114_4700).
(3) N6-Acetyl-N6-hydroxy-L-lysine + Citrate <=> N2-Citryl-N6-acetyl-N6-hydroxy-L-lysine. Citrate + N6-Acetyl-N6-hydroxy-L-lysine + ATP <=> N2-Citryl-N6-acetyl-N6-hydroxy-L-lysine + AMP + Diphosphate (R10090, EC 6.3.2.38). Catalysed by N2-citryl-N6-acetyl-N6-hydroxylysine synthase: iucA (ECNA114_4701).
(4) N2-Citryl-N6-acetyl-N6-hydroxy-L-lysine <=> Aerobactin. N2-Citryl-N6-acetyl-N6-hydroxy-L-lysine + N6-Acetyl-N6-hydroxy-L-lysine + ATP <=> Aerobactin + AMP + Diphosphate (R10091, EC 6.3.2.39). Catalysed by aerobactin synthase: iuvC (ECNA114_4699).

Phenylalanine biosynthesis, chorismate => phenylpyruvate => phenylalanine (module M00024, complete in this genome):
(1) Chorismate <=> Prephenate (R01715, EC 5.4.99.5). Catalysed by chorismate mutase / prephenate dehydratase: pheA (ECNA114_2667); chorismate mutase / prephenate dehydrogenase: tyrA (ECNA114_2668).
(2) Prephenate <=> Phenylpyruvate. Prephenate <=> Phenylpyruvate + H2O + CO2 (R01373, EC 4.2.1.51). Catalysed by chorismate mutase / prephenate dehydratase: pheA.
(3) Phenylpyruvate <=> L-Phenylalanine. L-Phenylalanine + 2-Oxoglutarate <=> Phenylpyruvate + L-Glutamate (R00694, EC 2.6.1.1, 2.6.1.57, 2.6.1.9). Catalysed by aspartate aminotransferase: aspC (ECNA114_1014); histidinol-phosphate aminotransferase: hisC; aromatic-amino-acid transaminase: ECNA114_4216.

Cysteine biosynthesis, serine => cysteine (module M00021, complete in this genome):
(1) L-Serine <=> O-Acetyl-L-serine. L-Serine + Acetyl-CoA <=> O-Acetyl-L-serine + CoA (R00586, EC 2.3.1.30). Catalysed by serine O-acetyltransferase: cysE (ECNA114_3760).
(2) O-Acetyl-L-serine + Hydrogen sulfide <=> L-Cysteine. O-Acetyl-L-serine + Hydrogen sulfide <=> L-Cysteine + Acetate (R00897, EC 2.5.1.47). Catalysed by cysteine synthase: cysK (ECNA114_2491).

C10-C20 isoprenoid biosynthesis, bacteria (module M00364, complete in this genome):
(1) Dimethylallyl diphosphate + Isopentenyl diphosphate <=> Geranyl diphosphate. Dimethylallyl diphosphate + Isopentenyl diphosphate <=> Diphosphate + Geranyl diphosphate (R01658, EC 2.5.1.1). Catalysed by farnesyl diphosphate synthase: ispA (ECNA114_0398).
(2) Geranyl diphosphate + Isopentenyl diphosphate <=> trans,trans-Farnesyl diphosphate. Geranyl diphosphate + Isopentenyl diphosphate <=> Diphosphate + trans,trans-Farnesyl diphosphate (R02003, EC 2.5.1.10). Catalysed by farnesyl diphosphate synthase: ispA.
(3) trans,trans-Farnesyl diphosphate + Isopentenyl diphosphate <=> Geranylgeranyl diphosphate. Reaction R02061. No gene is listed for this step.

Lysine biosynthesis, DAP aminotransferase pathway, aspartate => lysine (module M00527, partly present):
(1) L-Aspartate <=> 4-Phospho-L-aspartate. Reaction R00480 (lysC, thrA, metL), as in step 1 of module M00018.
(2) 4-Phospho-L-aspartate <=> L-Aspartate 4-semialdehyde. Reaction R02291 (asd), as in step 2 of module M00018.
(3) L-Aspartate 4-semialdehyde <=> (2S,4S)-4-Hydroxy-2,3,4,5-tetrahydrodipicolinate. L-Aspartate 4-semialdehyde + Pyruvate <=> (2S,4S)-4-Hydroxy-2,3,4,5-tetrahydrodipicolinate + H2O (R10147, EC 4.3.3.7). Catalysed by 4-hydroxy-tetrahydrodipicolinate synthase: ECNA114_0055, ECNA114_0614, dapA (ECNA114_2563).
(4) (2S,4S)-4-Hydroxy-2,3,4,5-tetrahydrodipicolinate <=> 2,3,4,5-Tetrahydrodipicolinate. 2,3,4,5-Tetrahydrodipicolinate + NAD+ + H2O <=> (2S,4S)-4-Hydroxy-2,3,4,5-tetrahydrodipicolinate + NADH + H+ (R04198, EC 1.17.1.8). Catalysed by 4-hydroxy-tetrahydrodipicolinate reductase: dapB (ECNA114_0016). Alternatively: 2,3,4,5-Tetrahydrodipicolinate + NADP+ + H2O <=> (2S,4S)-4-Hydroxy-2,3,4,5-tetrahydrodipicolinate + NADPH + H+ (R04199, EC 1.17.1.8). Catalysed by 4-hydroxy-tetrahydrodipicolinate reductase: dapB.
(5) 2,3,4,5-Tetrahydrodipicolinate <=> LL-2,6-Diaminoheptanedioate. Reaction R07613. No gene is listed for this step.
(6) LL-2,6-Diaminoheptanedioate <=> meso-2,6-Diaminoheptanedioate (R02735, EC 5.1.1.7). Catalysed by diaminopimelate epimerase: dapF (ECNA114_3946).
(7) meso-2,6-Diaminoheptanedioate <=> L-Lysine. meso-2,6-Diaminoheptanedioate <=> L-Lysine + CO2 (R00451, EC 4.1.1.20). Catalysed by diaminopimelate decarboxylase: lysA (ECNA114_2898).

Ornithine-ammonia cycle (module M00978, partly present):
(1) Ammonia <=> L-Glutamine. ATP + L-Glutamate + Ammonia <=> ADP + Orthophosphate + L-Glutamine (R00253, EC 6.3.1.2). Catalysed by glutamine synthetase: glnA (ECNA114_3970).
(2) L-Glutamine <=> Carbamoyl phosphate. 2 ATP + L-Glutamine + HCO3- + H2O <=> 2 ADP + Orthophosphate + L-Glutamate + Carbamoyl phosphate (R00575, EC 6.3.5.5). Catalysed by carbamoyl-phosphate synthase large subunit: carB (ECNA114_0019); carbamoyl-phosphate synthase small subunit: carA (ECNA114_0018).
(3) Carbamoyl phosphate <=> L-Citrulline. Carbamoyl phosphate + L-Ornithine <=> Orthophosphate + L-Citrulline (R01398, EC 2.1.3.3). Catalysed by ornithine carbamoyltransferase: argF (ECNA114_4477).
(4) L-Citrulline <=> N-(L-Arginino)succinate. ATP + L-Citrulline + L-Aspartate <=> AMP + Diphosphate + N-(L-Arginino)succinate (R01954, EC 6.3.4.5). Catalysed by argininosuccinate synthase: argG (ECNA114_3252).
(5) N-(L-Arginino)succinate <=> L-Arginine. N-(L-Arginino)succinate <=> Fumarate + L-Arginine (R01086, EC 4.3.2.1). Catalysed by argininosuccinate lyase: argH (ECNA114_4100).
(6) L-Arginine <=> CO2 + Ammonia. Reaction R13308. No gene is listed for this step.

Trehalose biosynthesis, D-glucose-1P => trehalose (module M00565, partly present):
(1) D-Glucose 1-phosphate <=> ADP-glucose. ATP + D-Glucose 1-phosphate <=> Diphosphate + ADP-glucose (R00948, EC 2.7.7.27). Catalysed by glucose-1-phosphate adenylyltransferase: glgC (ECNA114_3540).
(2) ADP-glucose <=> Amylose. ADP-glucose + Amylose <=> ADP + Amylose (R02421, EC 2.4.1.21). Catalysed by starch synthase: glgA (ECNA114_3539).
(3) Amylose <=> Starch (R02110, EC 2.4.1.18). Catalysed by 1,4-alpha-glucan branching enzyme: glgB (ECNA114_3542).
(4) Starch <=> Maltodextrin. Reaction R11261. No gene is listed for this step.
(5) Maltodextrin <=> 1-alpha-D-[(1->4)-alpha-D-Glucosyl](n-1)-alpha-D-glucopyranoside. Reaction R01824. No gene is listed for this step.
(6) 1-alpha-D-[(1->4)-alpha-D-Glucosyl](n-1)-alpha-D-glucopyranoside <=> alpha,alpha-Trehalose. Reaction R11256. No gene is listed for this step.

Further reactions:
  3-Oxo-OPC8-CoA <=> OPC6-CoA. OPC6-CoA + Acetyl-CoA <=> CoA + 3-Oxo-OPC8-CoA (R07891, EC 2.3.1.16). Catalysed by acetyl-CoA acyltransferase: ECNA114_2433, fadA (ECNA114_4154).
  3-Oxo-OPC6-CoA <=> OPC4-CoA. OPC4-CoA + Acetyl-CoA <=> CoA + 3-Oxo-OPC6-CoA (R07895, EC 2.3.1.16). Catalysed by acetyl-CoA acyltransferase: ECNA114_2433, fadA.
  3-Oxo-OPC4-CoA <=> (+)-7-Isojasmonic acid CoA. (+)-7-Isojasmonic acid CoA + Acetyl-CoA <=> CoA + 3-Oxo-OPC4-CoA (R07899, EC 2.3.1.16). Catalysed by acetyl-CoA acyltransferase: ECNA114_2433, fadA.
  Acetyl-CoA <=> Acetoacetyl-CoA. 2 Acetyl-CoA <=> CoA + Acetoacetyl-CoA (R00238, EC 2.3.1.16, 2.3.1.9). Catalysed by acetyl-CoA C-acetyltransferase: atoB (ECNA114_2317), yqeF (ECNA114_2904); acetyl-CoA acyltransferase: ECNA114_2433, fadA.
  trans-Anhydromevalonate 5-phosphate <=> Isopentenyl phosphate. trans-Anhydromevalonate 5-phosphate <=> Isopentenyl phosphate + CO2 (R12895, EC 4.1.1.126). Catalysed by flavin prenyltransferase: ubiX.
  2-Phosphoglycolate <=> Glycolate. 2-Phosphoglycolate + H2O <=> Glycolate + Orthophosphate (R01334, EC 3.1.3.18). Catalysed by phosphoglycolate phosphatase: gph (ECNA114_3482).
  Glycolate + Oxygen <=> Glyoxylate + Hydrogen peroxide (R00475, EC 1.1.3.15). Catalysed by glycolate dehydrogenase FAD-linked subunit: ECNA114_3055; glycolate dehydrogenase FAD-binding subunit: glcE (ECNA114_3054); glycolate dehydrogenase iron-sulfur subunit: glcF (ECNA114_3053).
  Hydrogen peroxide <=> Oxygen. 2 Hydrogen peroxide <=> Oxygen + 2 H2O (R00009, EC 1.11.1.6). Catalysed by catalase: katE (ECNA114_1777).
  Glycine <=> L-Serine. 5,10-Methylenetetrahydrofolate + Glycine + H2O <=> Tetrahydrofolate + L-Serine (R00945, EC 2.1.2.1). Catalysed by glycine hydroxymethyltransferase: glyA (ECNA114_2624).
  Hydroxypyruvate <=> D-Glycerate. D-Glycerate + NAD+ <=> Hydroxypyruvate + NADH + H+ (R01388, EC 1.1.1.81). Catalysed by glyoxylate/hydroxypyruvate/2-ketogluconate reductase: tkrA (ECNA114_3704); glyoxylate/hydroxypyruvate reductase: ghrA (ECNA114_0825).
  Hydroxypyruvate <=> D-Glycerate. D-Glycerate + NADP+ <=> Hydroxypyruvate + NADPH + H+ (R01392, EC 1.1.1.79, 1.1.1.81). Catalysed by glyoxylate/hydroxypyruvate/2-ketogluconate reductase: tkrA; glyoxylate/hydroxypyruvate reductase: ghrA.
  Glycine <=> Ammonia. Glycine + Tetrahydrofolate + NAD+ <=> 5,10-Methylenetetrahydrofolate + Ammonia + CO2 + NADH + H+ (R01221, EC 1.4.1.27). Catalysed by glycine cleavage system P protein (glycine dehydrogenase): gcvP (ECNA114_2945); dihydrolipoyl dehydrogenase: lpdA (ECNA114_0108), ECNA114_4219; glycine cleavage system T protein (aminomethyltransferase): ECNA114_2947; glycine cleavage system H protein: gcvH (ECNA114_2946).
  3,4-Dihydroxy-L-phenylalanine <=> 4,5-seco-Dopa. 3,4-Dihydroxy-L-phenylalanine + Oxygen <=> 4,5-seco-Dopa (R08836, EC 1.13.11.-). Catalysed by 4,5-DOPA dioxygenase extradiol: ygiD (ECNA114_3133).
  D-Fructose 6-phosphate <=> D-Mannose 6-phosphate. D-Mannose 6-phosphate <=> D-Fructose 6-phosphate (R00772, EC 5.3.1.8). Catalysed by mannose-6-phosphate isomerase: manA (ECNA114_1660).
  D-Mannose 6-phosphate <=> D-Mannose 1-phosphate (R01818, EC 5.4.2.8). Catalysed by phosphomannomutase: cpsG (ECNA114_2146).
  D-Mannose 1-phosphate <=> GDP-mannose. GTP + D-Mannose 1-phosphate <=> Diphosphate + GDP-mannose (R00885, EC 2.7.7.13). Catalysed by mannose-1-phosphate guanylyltransferase: cpsB (ECNA114_2147).
  Anthraniloyl-CoA <=> 2-Methylquinolin-4-ol. Anthraniloyl-CoA + 2 Malonyl-CoA <=> 2-Methylquinolin-4-ol + 3 CO2 + 3 CoA (R12049, EC 2.3.1.-). Catalysed by acyl carrier protein: acpP (ECNA114_1151), ECNA114_3060.
  Indoleglycerol phosphate <=> Indole. Indoleglycerol phosphate <=> Indole + D-Glyceraldehyde 3-phosphate (R02340, EC 4.2.1.20). Catalysed by tryptophan synthase alpha chain: trpA; tryptophan synthase beta chain: trpB.
  L-Methionine <=> S-Adenosyl-L-methionine. Orthophosphate + Diphosphate + S-Adenosyl-L-methionine <=> ATP + L-Methionine + H2O (R00177, EC 2.5.1.6). Catalysed by S-adenosylmethionine synthetase: metK (ECNA114_2989).
  Prephenate <=> L-Arogenate. Oxaloacetate + L-Arogenate <=> L-Aspartate + Prephenate (R01731, EC 2.6.1.57). Catalysed by aromatic-amino-acid transaminase: ECNA114_4216.
  L-Arogenate <=> L-Phenylalanine. L-Arogenate <=> L-Phenylalanine + H2O + CO2 (R00691, EC 4.2.1.51). Catalysed by chorismate mutase / prephenate dehydratase: pheA.
  L-Lysine <=> Cadaverine. L-Lysine <=> Cadaverine + CO2 (R00462, EC 4.1.1.18). Catalysed by lysine decarboxylase: ldcC (ECNA114_0176), cadA (ECNA114_4317).
  L-Glutamate + L-Cysteine => gamma-L-Glutamyl-L-cysteine. ATP + L-Glutamate + L-Cysteine <=> ADP + Orthophosphate + gamma-L-Glutamyl-L-cysteine (R00894, EC 6.3.2.2). Catalysed by glutamate---cysteine ligase: gshA (ECNA114_2723).
  trans,trans-Farnesyl diphosphate <=> di-trans,poly-cis-Undecaprenyl diphosphate. trans,trans-Farnesyl diphosphate + 8 Isopentenyl diphosphate <=> di-trans,poly-cis-Undecaprenyl diphosphate + 8 Diphosphate (R06447, EC 2.5.1.31). Catalysed by undecaprenyl diphosphate synthase: ECNA114_0163.
  trans,trans-Farnesyl diphosphate <=> all-trans-Octaprenyl diphosphate. trans,trans-Farnesyl diphosphate + 5 Isopentenyl diphosphate <=> all-trans-Octaprenyl diphosphate + 5 Diphosphate (R09248, EC 2.5.1.90). Catalysed by octaprenyl-diphosphate synthase: ispB (ECNA114_3266).
  Acyl-carrier protein + Malonyl-CoA <=> Malonyl-[acyl-carrier protein]. Malonyl-CoA + Acyl-carrier protein <=> CoA + Malonyl-[acyl-carrier protein] (R01626, EC 2.3.1.39). Catalysed by [acyl-carrier-protein] S-malonyltransferase: fabD (ECNA114_1149).
  Acetyl-CoA <=> Malonyl-CoA. ATP + Acetyl-CoA + HCO3- <=> ADP + Orthophosphate + Malonyl-CoA (R00742, EC 6.4.1.2). Catalysed by acetyl-CoA carboxylase, biotin carboxylase subunit: accC (ECNA114_3327); acetyl-CoA carboxylase carboxyl transferase subunit alpha: accA (ECNA114_0175); acetyl-CoA carboxylase carboxyl transferase subunit beta: accD (ECNA114_2406); acetyl-CoA carboxylase biotin carboxyl carrier protein: accB (ECNA114_3326).
  Acetate <=> Acetyl-CoA. ATP + Acetate + CoA <=> AMP + Diphosphate + Acetyl-CoA (R00235, EC 6.2.1.1). Catalysed by acetyl-CoA synthetase: acs (ECNA114_4245).
  Propanoyl-CoA + Acetyl-CoA <=> 2-Methylacetoacetyl-CoA. Propanoyl-CoA + Acetyl-CoA <=> CoA + 2-Methylacetoacetyl-CoA (R00927, EC 2.3.1.16). Catalysed by acetyl-CoA acyltransferase: ECNA114_2433, fadA.
  cis-beta-D-Glucosyl-2-hydroxycinnamate <=> cis-2-Hydroxycinnamate. cis-beta-D-Glucosyl-2-hydroxycinnamate + H2O <=> cis-2-Hydroxycinnamate + D-Glucose (R04998, EC 3.2.1.21). Catalysed by beta-glucosidase: bglX (ECNA114_2222).
  Acetaldehyde <=> Acetate. Acetaldehyde + NADP+ + H2O <=> Acetate + NADPH + H+ (R00711, EC 1.2.1.-). Catalysed by aldehyde dehydrogenase: aldB (ECNA114_3740).
  Malonyl-CoA <=> Dodecanoyl-[acyl-carrier protein]. Malonyl-CoA + Acetyl-CoA <=> Dodecanoyl-[acyl-carrier protein] (R11671). Catalysed by 3-oxoacyl-[acyl-carrier protein] reductase: fabG (ECNA114_1150); enoyl-[acyl-carrier protein] reductase I: fabI (ECNA114_1480); [acyl-carrier-protein] S-malonyltransferase: fabD.
  L-Aspartate <=> Oxaloacetate. L-Aspartate + 2-Oxoglutarate <=> Oxaloacetate + L-Glutamate (R00355, EC 2.6.1.1). Catalysed by aspartate aminotransferase: aspC.
  Oxaloacetate <=> Phosphoenolpyruvate. ATP + Oxaloacetate <=> ADP + Phosphoenolpyruvate + CO2 (R00341, EC 4.1.1.49). Catalysed by phosphoenolpyruvate carboxykinase (ATP): pck (ECNA114_3511).
  Phosphoenolpyruvate + Glycerone <=> Pyruvate + Glycerone phosphate (R01012, EC 2.7.1.121). Catalysed by phosphoenolpyruvate---glycerone phosphotransferase subunit DhaK: ycgT (ECNA114_1344).
  Pyruvate <=> Phosphoenolpyruvate. ATP + Pyruvate + H2O <=> AMP + Phosphoenolpyruvate + Orthophosphate (R00199, EC 2.7.9.2). Catalysed by pyruvate, water dikinase: ppsA (ECNA114_1749).
  Pyruvate <=> Phosphoenolpyruvate. ATP + Pyruvate <=> ADP + Phosphoenolpyruvate (R00200, EC 2.7.1.40). Catalysed by pyruvate kinase: pykF (ECNA114_1723), ECNA114_1902.
  Pyruvate <=> Acetyl-CoA. Pyruvate + CoA + NAD+ <=> Acetyl-CoA + CO2 + NADH + H+ (R00209, EC 1.2.1.104). Catalysed by pyruvate dehydrogenase E1 component: aceE (ECNA114_0106); dihydrolipoyl dehydrogenase: lpdA, ECNA114_4219; pyruvate dehydrogenase E2 component (dihydrolipoyllysine-residue acetyltransferase): ECNA114_0107.
  Pyruvate <=> Acetyl-CoA. 2 Reduced ferredoxin + Acetyl-CoA + CO2 + 2 H+ <=> 2 Oxidized ferredoxin + Pyruvate + CoA (R01196, EC 1.2.7.1). Catalysed by pyruvate-ferredoxin/flavodoxin oxidoreductase: ECNA114_1540.
  4-Coumarate <=> 4-Hydroxystyrene. 4-Coumarate <=> 4-Hydroxystyrene + CO2 (R02952, EC 4.1.1.102). Catalysed by flavin prenyltransferase: ubiX.
  Sinapyl alcohol <=> Syringyl lignin (R03919, EC 1.11.1.21). Catalysed by catalase-peroxidase: katG (ECNA114_4083).
  L-Tyrosine <=> 3-(4-Hydroxyphenyl)pyruvate. L-Tyrosine + 2-Oxoglutarate <=> 3-(4-Hydroxyphenyl)pyruvate + L-Glutamate (R00734, EC 2.6.1.1, 2.6.1.57, 2.6.1.9). Catalysed by aspartate aminotransferase: aspC; histidinol-phosphate aminotransferase: hisC; aromatic-amino-acid transaminase: ECNA114_4216.
  Coniferyl alcohol <=> Guaiacyl lignin (R02596, EC 1.11.1.21). Catalysed by catalase-peroxidase: katG.
  4-Coumaryl alcohol <=> p-Hydroxyphenyl lignin (R04007, EC 1.11.1.21). Catalysed by catalase-peroxidase: katG.
  Dimethylallyl diphosphate <=> tRNA containing 6-isopentenyladenosine. Dimethylallyl diphosphate + tRNA adenine <=> Diphosphate + tRNA containing 6-isopentenyladenosine (R01122, EC 2.5.1.75). Catalysed by tRNA dimethylallyltransferase: miaA (ECNA114_4387).
  Dimethylallyl diphosphate <=> 1-Hydroxy-2-methyl-2-butenyl 4-diphosphate. Dimethylallyl diphosphate + 2 Oxidized ferredoxin + H2O <=> 1-Hydroxy-2-methyl-2-butenyl 4-diphosphate + 2 Reduced ferredoxin + 2 H+ (R08210, EC 1.17.7.4). Catalysed by 4-hydroxy-3-methylbut-2-en-1-yl diphosphate reductase: ECNA114_0013.
  Menaquinone <=> Menaquinol. Menaquinone + H+ + NADH <=> Menaquinol + NAD+ (R02964, EC 1.6.5.2). Catalysed by NAD(P)H dehydrogenase (quinone): wrbA (ECNA114_1075), ECNA114_2778; NAD(P)H dehydrogenase (quinone): ytfG (ECNA114_4434).
  Isochorismate <=> (2S,3S)-2,3-Dihydro-2,3-dihydroxybenzoate. Isochorismate + H2O <=> (2S,3S)-2,3-Dihydro-2,3-dihydroxybenzoate + Pyruvate (R03037, EC 3.3.2.1). Catalysed by bifunctional isochorismate lyase / aryl carrier protein: entB (ECNA114_0538).
  (2S,3S)-2,3-Dihydro-2,3-dihydroxybenzoate <=> 2,3-Dihydroxybenzoate. (2S,3S)-2,3-Dihydro-2,3-dihydroxybenzoate + NAD+ <=> 2,3-Dihydroxybenzoate + NADH + H+ (R01505, EC 1.3.1.28). Catalysed by 2,3-dihydro-2,3-dihydroxybenzoate dehydrogenase: ECNA114_0539.
  2,3-Dihydroxybenzoate <=> Enterochelin. 6 ATP + 3 2,3-Dihydroxybenzoate + 3 L-Serine <=> Enterochelin + 6 AMP + 6 Diphosphate (R07644, EC 6.3.2.14). Catalysed by bifunctional isochorismate lyase / aryl carrier protein: entB; enterobactin synthetase component D / holo-[acyl-carrier protein] synthase: entD (ECNA114_0524); 2,3-dihydroxybenzoate---[aryl-carrier protein] ligase: entE (ECNA114_0537); L-serine---[L-seryl-carrier protein] ligase: entF (ECNA114_0529).
  Isochorismate <=> Salicylate. Isochorismate <=> Salicylate + Pyruvate (R06602, EC 4.2.99.21). Catalysed by salicylate synthetase: ECNA114_2040.
  Phylloquinol <=> Phylloquinone. Phylloquinone + NADH + H+ <=> Phylloquinol + NAD+ (R03816, EC 1.6.5.2). Catalysed by NAD(P)H dehydrogenase (quinone): wrbA, ECNA114_2778; NAD(P)H dehydrogenase (quinone): ytfG.
  Diacetyl <=> (S)-Acetoin. Diacetyl + NADH + H+ <=> (S)-Acetoin + NAD+ (R09078, EC 1.1.1.304). Catalysed by meso-butanediol dehydrogenase / (S,S)-butanediol dehydrogenase / diacetyl reductase: ECNA114_0515.
  L-Valine <=> 3-Methyl-2-oxobutanoic acid. L-Valine + Pyruvate <=> 3-Methyl-2-oxobutanoic acid + L-Alanine (R01215, EC 2.6.1.66). Catalysed by valine--pyruvate aminotransferase: avtA (ECNA114_3724); alanine-synthesizing transaminase: ECNA114_2380.
  2-Oxoglutarate <=> Succinyl-CoA. 2-Oxoglutarate + CoA + NAD+ <=> Succinyl-CoA + CO2 + NADH + H+ (R08549, EC 1.2.1.105). Catalysed by 2-oxoglutarate dehydrogenase E1 component: sucA1 (ECNA114_0661), sucA (ECNA114_4217); dihydrolipoyl dehydrogenase: lpdA, ECNA114_4219; 2-oxoglutarate dehydrogenase E2 component (dihydrolipoamide succinyltransferase): sucB1 (ECNA114_0662), sucB (ECNA114_4218).
  L-Glutamate <=> 2-Oxoglutarate. 2 L-Glutamate + NADP+ <=> L-Glutamine + 2-Oxoglutarate + NADPH + H+ (R00114, EC 1.4.1.13). Catalysed by glutamate synthase (NADPH) large chain: gltB (ECNA114_3292); glutamate synthase (NADPH) small chain: gltD (ECNA114_3293).
  L-Glutamate <=> L-Glutamyl 5-phosphate. ATP + L-Glutamate <=> ADP + L-Glutamyl 5-phosphate (R00239, EC 2.7.2.11). Catalysed by glutamate 5-kinase: proB (ECNA114_0262).
  L-Glutamate <=> N-Acetyl-L-glutamate. Acetyl-CoA + L-Glutamate <=> CoA + N-Acetyl-L-glutamate (R00259, EC 2.3.1.1). Catalysed by amino-acid N-acetyltransferase: ECNA114_2876.
  N-Acetyl-L-glutamate <=> N-Acetyl-L-glutamate 5-phosphate. ATP + N-Acetyl-L-glutamate <=> ADP + N-Acetyl-L-glutamate 5-phosphate (R02649, EC 2.7.2.8). Catalysed by acetylglutamate kinase: argB (ECNA114_4099).
  Uroporphyrinogen I <=> Coproporphyrinogen I. Uroporphyrinogen I <=> Coproporphyrinogen I + 4 CO2 (R04972, EC 4.1.1.37). Catalysed by uroporphyrinogen decarboxylase: hemE.
  Heme <=> Heme O. Heme + H2O + trans,trans-Farnesyl diphosphate <=> Heme O + Diphosphate (R07411, EC 2.5.1.141). Catalysed by heme o synthase: cyoE (ECNA114_0405).
  3-Phospho-D-glycerate <=> 3-Phospho-D-glyceroyl phosphate. ATP + 3-Phospho-D-glycerate <=> ADP + 3-Phospho-D-glyceroyl phosphate (R01512, EC 2.7.2.3). Catalysed by phosphoglycerate kinase: pgk (ECNA114_2966).
  3-Phospho-D-glycerate <=> 3-Phosphonooxypyruvate. 3-Phospho-D-glycerate + NAD+ <=> 3-Phosphonooxypyruvate + NADH + H+ (R01513, EC 1.1.1.95). Catalysed by D-3-phosphoglycerate dehydrogenase / 2-oxoglutarate reductase: serA (ECNA114_2955).
  L-Serine <=> Pyruvate. L-Serine <=> Pyruvate + Ammonia (R00220, EC 4.3.1.17, 4.3.1.19). Catalysed by L-serine dehydratase: sdaA (ECNA114_1859), sdaB (ECNA114_2836), tdcG (ECNA114_4347); threonine dehydratase: ilvA1 (ECNA114_3912), ilvA2 (ECNA114_39121), tdcB (ECNA114_4342).
  L-Serine <=> O-Phospho-L-serine. O-Phospho-L-serine + H2O <=> L-Serine + Orthophosphate (R00582, EC 3.1.3.3). Catalysed by phosphoserine phosphatase: serB (ECNA114_4629).
  O-Phospho-L-serine <=> 3-Phosphonooxypyruvate. O-Phospho-L-serine + 2-Oxoglutarate <=> 3-Phosphonooxypyruvate + L-Glutamate (R04173, EC 2.6.1.52). Catalysed by phosphoserine aminotransferase: serC (ECNA114_0939).
  L-Cystathionine <=> L-Homocysteine. L-Cystathionine + H2O <=> L-Homocysteine + Ammonia + Pyruvate (R01286, EC 4.4.1.13). Catalysed by cysteine-S-conjugate beta-lyase: metC (ECNA114_3089); cysteine-S-conjugate beta-lyase: ECNA114_1669.
  L-Homocysteine <=> L-Methionine. 5-Methyltetrahydrofolate + L-Homocysteine <=> Tetrahydrofolate + L-Methionine (R00946, EC 2.1.1.13). Catalysed by 5-methyltetrahydrofolate--homocysteine methyltransferase: metH (ECNA114_4168).
  2-(2'-Methylthio)ethylmalic acid <=> 3-(2'-Methylthio)ethylmalic acid (R08620, EC 4.2.1.170). Catalysed by 3-isopropylmalate/(R)-2-methylmalate dehydratase large subunit: leuC.
  2-Oxo-5-methylthiopentanoic acid <=> Homomethionine. 2-Oxo-5-methylthiopentanoic acid + L-Amino acid <=> Homomethionine + 2-Oxo acid (R08622, EC 2.6.1.-). Catalysed by branched-chain amino acid aminotransferase: ilvE.
  L-Homocysteine <=> L-Methionine. 5-Methyltetrahydropteroyltri-L-glutamate + L-Homocysteine <=> Tetrahydropteroyltri-L-glutamate + L-Methionine (R04405, EC 2.1.1.14). Catalysed by 5-methyltetrahydropteroyltriglutamate--homocysteine methyltransferase: metE (ECNA114_4121).
  D-Glycerate <=> 2-Phospho-D-glycerate. D-Glycerate + ATP <=> 2-Phospho-D-glycerate + ADP (R08572, EC 2.7.1.165). Catalysed by glycerate 2-kinase: ybbZ (ECNA114_0491), yhaD (ECNA114_3205).
  2-Phospho-D-glycerate <=> Phosphoenolpyruvate. 2-Phospho-D-glycerate <=> Phosphoenolpyruvate + H2O (R00658, EC 4.2.1.11). Catalysed by enolase 1/2/3: eno (ECNA114_2816).
  2-Phospho-D-glycerate <=> 3-Phospho-D-glycerate (R01518, EC 5.4.2.11, 5.4.2.12). Catalysed by 2,3-bisphosphoglycerate-dependent phosphoglycerate mutase: gpmA (ECNA114_0685); 2,3-bisphosphoglycerate-independent phosphoglycerate mutase: gpmI (ECNA114_3766); 2,3-bisphosphoglycerate-dependent phosphoglycerate mutase: gpmB (ECNA114_4638).
  Ammonia <=> Carbamoyl phosphate. ATP + Ammonia + HCO3- <=> ADP + Carbamoyl phosphate + H2O (R00150, EC 2.7.2.2). Catalysed by carbamate kinase: ECNA114_0313, arcC (ECNA114_0497), yqeA (ECNA114_2915), ECNA114_4129.
  Ammonia <=> L-Glutamine. L-Glutamine + H2O <=> L-Glutamate + Ammonia (R00256, EC 3.5.1.2, 6.3.5.5). Catalysed by glutaminase: ybaS (ECNA114_0466), yneH (ECNA114_1607); carbamoyl-phosphate synthase large subunit: carB; carbamoyl-phosphate synthase small subunit: carA.
  L-Proline <=> (S)-1-Pyrroline-5-carboxylate. L-Proline + NAD+ <=> (S)-1-Pyrroline-5-carboxylate + NADH + H+ (R01248, EC 1.5.1.2). Catalysed by pyrroline-5-carboxylate reductase: proC (ECNA114_0362).
  L-Proline <=> (S)-1-Pyrroline-5-carboxylate. L-Proline + NADP+ <=> (S)-1-Pyrroline-5-carboxylate + NADPH + H+ (R01251, EC 1.5.1.2). Catalysed by pyrroline-5-carboxylate reductase: proC.
  L-Proline <=> (S)-1-Pyrroline-5-carboxylate. L-Proline + Quinone <=> (S)-1-Pyrroline-5-carboxylate + Hydroquinone (R01253, EC 1.5.5.2). Catalysed by RHH-type transcriptional regulator, proline utilization regulon repressor / proline dehydrogenase / delta 1-pyrroline-5-carboxylate dehydrogenase: ECNA114_1085.
  ATP + Glycerol <=> ADP + sn-Glycerol 3-phosphate (R00847, EC 2.7.1.30). Catalysed by glycerol kinase: glpK (ECNA114_0520), glpK1 (ECNA114_4065).
  Links Glycerol and Glycerone. Glycerol + NAD+ <=> Glycerone + NADH + H+ (R01034, EC 1.1.1.6). Catalysed by glycerol dehydrogenase: gldA (ECNA114_4086).
  Phosphatidate <=> CDP-diacylglycerol. CDP-diacylglycerol + H2O <=> CMP + Phosphatidate (R01797, EC 3.6.1.26). Catalysed by CDP-diacylglycerol pyrophosphatase: cdh (ECNA114_4057).
  CDP-diacylglycerol <=> Phosphatidylserine. CDP-diacylglycerol + L-Serine <=> CMP + Phosphatidylserine (R01800, EC 2.7.8.8). Catalysed by CDP-diacylglycerol---serine O-phosphatidyltransferase: pssA (ECNA114_2658).
  Phosphatidylserine <=> Phosphatidylethanolamine. Phosphatidylserine <=> Phosphatidylethanolamine + CO2 (R02055, EC 4.1.1.65). Catalysed by phosphatidylserine decarboxylase: psd (ECNA114_4379).
  Phosphatidate <=> CDP-diacylglycerol. CTP + Phosphatidate <=> Diphosphate + CDP-diacylglycerol (R01799, EC 2.7.7.41). Catalysed by phosphatidate cytidylyltransferase: cdsA (ECNA114_0165).
  Phosphatidate <=> 1-Acyl-sn-glycerol 3-phosphate. Phosphatidate + CoA <=> 1-Acyl-sn-glycerol 3-phosphate + Acyl-CoA (R02241, EC 2.3.1.51). Catalysed by 1-acyl-sn-glycerol-3-phosphate acyltransferase: ECNA114_3105.
  1,2-Diacyl-sn-glycerol <=> Phosphatidate. ATP + 1,2-Diacyl-sn-glycerol <=> ADP + Phosphatidate (R02240, EC 2.7.1.107). Catalysed by diacylglycerol kinase (ATP): dgkA (ECNA114_4199).
  Phosphatidylcholine <=> (9Z,12Z,15Z)-Octadecatrienoic acid. Phosphatidylcholine + H2O <=> 1-Acyl-sn-glycero-3-phosphocholine + (9Z,12Z,15Z)-Octadecatrienoic acid (R07859, EC 3.1.1.4). Catalysed by phospholipase A1/A2: pldA (ECNA114_4112).
  Phosphatidylcholine <=> (9Z,12Z,15Z)-Octadecatrienoic acid. Phosphatidylcholine + H2O <=> 2-Acyl-sn-glycero-3-phosphocholine + (9Z,12Z,15Z)-Octadecatrienoic acid (R07860, EC 3.1.1.32). Catalysed by phospholipase A1/A2: pldA.
  ADP <=> ATP. ATP + NDP <=> ADP + Nucleoside triphosphate (R00331, EC 2.7.4.6). Catalysed by nucleoside-diphosphate kinase: ndk (ECNA114_2596).
  L-Glutamate 5-semialdehyde <=> L-Glutamyl 5-phosphate. L-Glutamate 5-semialdehyde + Orthophosphate + NADP+ <=> L-Glutamyl 5-phosphate + NADPH + H+ (R03313, EC 1.2.1.41). Catalysed by glutamate-5-semialdehyde dehydrogenase: proA (ECNA114_0263).
  N-Acetyl-L-glutamate 5-semialdehyde <=> N-Acetyl-L-glutamate 5-phosphate. N-Acetyl-L-glutamate 5-semialdehyde + Orthophosphate + NADP+ <=> N-Acetyl-L-glutamate 5-phosphate + NADPH + H+ (R03443, EC 1.2.1.38). Catalysed by N-acetyl-gamma-glutamyl-phosphate reductase: argC (ECNA114_4098).
  L-Ornithine <=> Putrescine. L-Ornithine <=> Putrescine + CO2 (R00670, EC 4.1.1.17). Catalysed by ornithine decarboxylase: speF (ECNA114_0629), speC (ECNA114_3017).
